De Novo Triacylglycerol Biosynthesis TG(22:0/18:3(6Z,9Z,12Z)/24:0) (SMP0019831, PW020706)

Organism: Homo sapiens
Category: Metabolite Pathway / Metabolic

Description:
A triglyceride (TG, triacylglycerol, TAG, or triacylglyceride) is an ester derived from glycerol and three fatty acids. Triglycerides are the main constituents of body fat in humans and other animals, as well as vegetable fat. They are also present in the blood to enable the bidirectional transference of adipose fat and blood glucose from the liver, and are a major component of human skin oils. (Wikipedia) De novo biosynthesis of triglycerides is also known as the phosphatidic acid pathway, and it is mainly associated with the liver and adipose tissue. All membrane-localized enzymes are coloured dark green in the image. First, dihydroxyacetone phosphate (or glycerone phosphate) from glycolysis is used by the cytosolic enzyme glycerol-3-phosphate dehydrogenase [NAD(+)] to synthesize sn-glycerol 3-phosphate. Second, the mitochondrial outer membrane enzyme glycerol-3-phosphate acyltransferase esterifies an acyl-group to the sn-1 position of sn-glycerol 3-phosphate to form 1-acyl-sn-glycerol 3-phosphate (lysophosphatidic acid or LPA). The next three steps are localized to the endoplasmic reticulum membrane. The enzyme 1-acyl-sn-glycerol-3-phosphate acyltransferase converts LPA into phosphatidic acid (1,2-diacyl-sn-glycerol 3-phosphate) by esterifying an acyl-group to the sn-2 position of the glycerol backbone. Next, magnesium-dependent phosphatidate phosphatase catalyzes the conversion of phosphatidic acid into diacylglycerol. Last, the enzyme diacylglycerol O-acyltransferase synthesizes triacylglycerol from diacylglycerol and a fatty acyl-CoA.

Reactions:
1. NADH + Dihydroxyacetone phosphate + Hydrogen Ion => NAD + Glycerol 3-phosphate; enzyme: Glycerol-3-phosphate dehydrogenase [NAD(+)], cytoplasmic (GPD1)
2. Docosanoyl-CoA + Glycerol 3-phosphate => Coenzyme A + LPA(22:0/0:0); enzyme: Glycerol-3-phosphate acyltransferase 1, mitochondrial (GPAM)
3. gamma-Linolenoyl-CoA + LPA(22:0/0:0) => Coenzyme A + PA(22:0/18:3(6Z,9Z,12Z)); enzyme: 1-acyl-sn-glycerol-3-phosphate acyltransferase alpha (AGPAT1)
4. PA(22:0/18:3(6Z,9Z,12Z)) + Water => DG(22:0/18:3(6Z,9Z,12Z)/0:0) + Phosphate; enzyme: Phosphatidate phosphatase LPIN1 (LPIN1)
5. Tetracosanoyl-CoA + DG(22:0/18:3(6Z,9Z,12Z)/0:0) => Coenzyme A + TG(22:0/18:3(6Z,9Z,12Z)/24:0); enzyme: Diacylglycerol O-acyltransferase 1 (DGAT1)

Linked pathways:
Glycolysis via Dihydroxyacetone phosphate

Proteins:
Glycerol-3-phosphate acyltransferase 1, mitochondrial (GPAM, Q9HCL2); Glycerol-3-phosphate dehydrogenase [NAD(+)], cytoplasmic (GPD1, P21695); 1-acyl-sn-glycerol-3-phosphate acyltransferase alpha (AGPAT1, Q99943); Diacylglycerol O-acyltransferase 1 (DGAT1, O75907); Phosphatidate phosphatase LPIN1 (LPIN1, Q14693)

Metabolites:
Coenzyme A; DG(22:0/18:3(6Z,9Z,12Z)/0:0); Dihydroxyacetone phosphate; Docosanoyl-CoA; Glycerol 3-phosphate; Hydrogen Ion; LPA(22:0/0:0); NAD; NADH; PA(22:0/18:3(6Z,9Z,12Z)); Phosphate; TG(22:0/18:3(6Z,9Z,12Z)/24:0); Tetracosanoyl-CoA; Water; gamma-Linolenoyl-CoA

References:
PMID 18238778, PMID 21873652, PMID 16214399, PMID 8944226, PMID 24549054, PMID 7772607, PMID 14702039, PMID 17974005